Pyrimidine metabolism in Mycoplasma crocodyli MP145
Subsystem of KBase model GCF_000025845.1, a genome-scale metabolic model of Mycoplasma crocodyli MP145. It holds 32 reactions and 21 genes.
The model file names no subsystems; reactions are grouped by the subsystem or pathway that their identifiers have in BiGG, VMH, KEGG or MetaCyc, so a group may be only a fragment of its pathway.

reaction | equation | compartment | EC | gene rule | PMID
ATP:CMP phosphotransferase | ATP + CMP + H+ <=> ADP + CDP | cytosol | 2.7.4.14, 2.7.4.25 | MCRO_RS03370 | -
2'-Deoxycytidine diphosphate:oxidized-thioredoxin 2'-oxidoreductase | CDP + trdrd => H2O + dCDP + trdox | cytosol | 1.17.4.1 | MCRO_RS03810 and MCRO_RS03805 and MCRO_RS03800 | -
ATP:dCMP phosphotransferase | ATP + H+ + dCMP <=> ADP + dCDP | cytosol | 2.7.4.14, 2.7.4.25 | MCRO_RS03370 | -
NADPH:oxidized-thioredoxin oxidoreductase | NADPH + H+ + trdox <=> NADP + trdrd | cytosol | 1.6.4.5, 1.8.1.9 | MCRO_RS03315 | -
2'-Deoxyuridine 5'-diphosphate:oxidized-thioredoxin 2'-oxidoreductase | UDP + trdrd => H2O + dUDP + trdox | cytosol | 1.17.4.1 | MCRO_RS03810 and MCRO_RS03805 and MCRO_RS03800 | -
2'-Deoxycytidine 5'-monophosphate phosphohydrolase | H2O + dCMP => Phosphate + Deoxycytidine | cytosol | 3.1.3.-, 3.1.3.5 | MCRO_RS00765 | -
Deoxycytidine aminohydrolase | H2O + H+ + Deoxycytidine => NH3 + Deoxyuridine | cytosol | 3.5.4.14, 3.5.4.5 | MCRO_RS00555 | -
ATP:deoxyuridine 5'-phosphotransferase | ATP + Deoxyuridine <=> ADP + H+ + dUMP | cytosol | 2.7.1.21 | MCRO_RS02870 | -
2'-Deoxyuridine 5'-monophosphate phosphohydrolase | H2O + dUMP => Phosphate + Deoxyuridine | cytosol | 3.1.3.5 | MCRO_RS00765 | -
deoxyuridine:orthophosphate 2-deoxy-D-ribosyltransferase | Phosphate + Deoxyuridine <=> Uracil + deoxyribose-1-phosphate | cytosol | 2.4.2.1, 2.4.2.23, 2.4.2.3 | MCRO_RS01200 or MCRO_RS01205 | -
uracil hydro-lyase (adding D-ribose 5-phosphate;pseudouridine-5'-phosphate-forming) | Uracil + ribose-5-phosphate => H2O + Pseudouridine 5'-phosphate | cytosol | 3.2.-.-, 4.2.1.70 | MCRO_RS00800 or (MCRO_RS03555 and MCRO_RS02330 and MCRO_RS02645 and MCRO_RS03130) | -
UMP:diphosphate phospho-alpha-D-ribosyltransferase | Uracil + PRPP => PPi + H+ + UMP | cytosol | 2.4.2.9 | MCRO_RS01090 | -
Uridine 5'-monophosphate phosphohydrolase | H2O + UMP => Phosphate + Uridine | cytosol | 3.1.3.5 | MCRO_RS00765 | -
Uridine:phosphate alpha-D-ribosyltransferase | Phosphate + Uridine <=> Uracil + Ribose 1-phosphate | cytosol | 2.4.2.2, 2.4.2.3 | MCRO_RS01205 | -
Cytidine:orthophosphate alpha-D-ribosyltransferase | Phosphate + Cytidine <=> Cytosine + Ribose 1-phosphate | cytosol | 2.4.2.2 | MCRO_RS01205 | -
UTP:uridine 5'-phosphotransferase | UDP + H+ + UMP => UTP + Uridine | cytosol | 2.7.1.48 | - | -
UTP:L-glutamine amido-ligase (ADP-forming) | H2O + ATP + L-Glutamine + UTP => ADP + Phosphate + L-Glutamate + CTP + 2 H+ | cytosol | 6.3.4.2 | MCRO_RS00215 | -
UTP:ammonia ligase(ADP-forming) | ATP + NH3 + UTP <=> ADP + Phosphate + CTP + 2 H+ | cytosol | 6.3.4.2 | MCRO_RS00215 | -
5,10-Methylenetetrahydrofolate:dUMP C-methyltransferase | 5-10-Methylenetetrahydrofolate + dUMP => dTMP + Dihydrofolate | cytosol | 2.1.1.45 | MCRO_RS03820 | -
Thymidylate 5'-phosphohydrolase | H2O + dTMP => Phosphate + Thymidine | cytosol | 3.1.3.35, 3.1.3.5 | MCRO_RS00765 | -
ATP:thymidine 5'-phosphotransferase | ATP + Thymidine <=> ADP + H+ + dTMP | cytosol | 2.7.1.21 | MCRO_RS02870 | -
ATP:dTMP phosphotransferase | ATP + H+ + dTMP <=> ADP + dTDP | cytosol | 2.7.4.12, 2.7.4.13, 2.7.4.9 | MCRO_RS03720 | -
dCTP aminohydrolase (dUMP-forming) | PPi + NH3 + H+ + dUMP => 2 H2O + dCTP | cytosol | 3.5.4.30 | - | -
dCMP aminohydrolase | H2O + H+ + dCMP => NH3 + dUMP | cytosol | 3.5.4.12 | MCRO_RS00105 and MCRO_RS03815 | -
Cytidine-5'-monophosphate phosphohydrolase | H2O + CMP => Phosphate + Cytidine | cytosol | 3.1.3.5, 3.1.3.91 | MCRO_RS00765 | -
ITP:cytidine 5'-phosphotransferase | ITP + Cytidine <=> CMP + H+ + IDP | cytosol | 2.7.1.48 | MCRO_RS03370 | -
Cytidine aminohydrolase | H2O + H+ + Cytidine => NH3 + Uridine | cytosol | 3.5.4.5 | MCRO_RS00555 | -
Carbamoyl-phosphate:L-aspartate carbamoyltransferase | L-Aspartate + Carbamoylphosphate => Phosphate + H+ + N-Carbamoyl-L-aspartate | cytosol | 2.1.3.2 | - | -
(S)-Dihydroorotate amidohydrolase | H+ + N-Carbamoyl-L-aspartate => H2O + S-Dihydroorotate | cytosol | 3.5.2.3 | - | -
(S)-dihydroorotate:fumarate oxidoreductase | O2 + S-Dihydroorotate => H2O2 + Orotate | cytosol | 1.3.3.1, 1.3.98.1 | - | -
Orotidine-5'-phosphate:diphosphate phospho-alpha-D-ribosyl-transferase | PRPP + Orotate => PPi + H+ + Orotidylic acid | cytosol | 2.4.2.10 | - | -
orotidine-5'-phosphate carboxy-lyase (UMP-forming) | H+ + Orotidylic acid => CO2 + UMP | cytosol | 4.1.1.23 | - | -